Model Exported from COBRA Toolbox (emilpaulitz/PCM): MetaCyc:alpha-linolenate metabolites biosynthesis
Organism: an organism or community that the file does not name
6 reactions and 3 genes.

reaction | equation | compartment | EC | gene rule | PMID
13-lipoperoxidase | O2, oxygen [chloroplast] + [FA0101] FA 18:3(9Z,12Z,15Z) [chloroplastMembrane] → [FA0200] FA 18:3;O2 [(9Z,11E,15Z)-(13S)-Hydroperoxyoctadeca-9,11,15-trienoate] [chloroplastMembrane] | several | 1.13.11.12 | ATSus_1_1G59870 | -
13-lipoperoxidase | O2, oxygen [chloroplast] + [FA0101] FA 18:3(9Z,12Z,15Z) [chloroplastMembrane] → [FA0200] FA 18:3;O2 [(9Z,11E,15Z)-(13S)-Hydroperoxyoctadeca-9,11,15-trienoate] [chloroplastMembrane] | several | 1.13.11.12 | ATSus_1_1G64480 | -
13-lipoperoxidase | O2, oxygen [chloroplast] + [FA0101] FA 18:3(9Z,12Z,15Z) [chloroplastMembrane] → [FA0200] FA 18:3;O2 [(9Z,11E,15Z)-(13S)-Hydroperoxyoctadeca-9,11,15-trienoate] [chloroplastMembrane] | several | 1.13.11.12 | ATSus_1_3G41640 | -
rxn07654 | O2, oxygen + (9Z,12Z,15Z)-Octadecatrienoic acid → 9(S)-HPOT | chloroplast | - | ATSus_1_1G59870 | -
rxn07654 | O2, oxygen + (9Z,12Z,15Z)-Octadecatrienoic acid → 9(S)-HPOT | chloroplast | - | ATSus_1_1G64480 | -
rxn07654 | O2, oxygen + (9Z,12Z,15Z)-Octadecatrienoic acid → 9(S)-HPOT | chloroplast | - | ATSus_1_3G41640 | -

Genes: ATSus_1_1G59870, ATSus_1_1G64480, ATSus_1_3G41640